pyruvate fermentation to propanoate I in an organism or community that the file does not name
Subsystem of B_thetaiotaomicron_VPI5482 (cumbof/muODE), a genome-scale metabolic model of an organism or community that the file does not name. It holds 14 reactions and 10 genes.

- NAD + L-Malate <=> H+ + NADH + Oxaloacetate in the cytosol. (S)-malate:NAD+ oxidoreductase (EC 1.1.1.37), encoded by NC_004663_1_4014.
- Pyruvate + D-methylmalonyl-CoA <=> Oxaloacetate + Propionyl-CoA in the cytosol. (S)-2-Methyl-3-oxopropanoyl-CoA:pyruvate carboxyltransferase (EC 2.1.3.1), encoded by NC_004663_1_1487 or NC_004663_1_1729 or NC_004663_1_1966.
- Succinate + Propionyl-CoA <=> Succinyl-CoA + Propionate in the cytosol. Propanoyl-CoA: succinate CoA-transferase (EC 2.8.3.27), encoded by NC_004663_1_3271.
- L-methylmalonyl-CoA <=> Succinyl-CoA in the cytosol. (R)-Methylmalonyl-CoA CoA-carbonylmutase (EC 5.4.99.2), encoded by NC_004663_1_2146 and NC_004663_1_2147.
- L-Malate <=> H2O + Fumarate in the cytosol. (S)-malate hydro-lyase (fumarate-forming) (EC 4.2.1.2), encoded by NC_004663_1_2315 or NC_004663_1_2812.
- Fumarate + Menaquinol 8 => Succinate + Menaquinone 8 in the cytosol. fumarate reductase (EC 1.3.5.1), encoded by NC_004663_1_3262.
- Succinate + Ubiquinone-8 => Fumarate + Ubiquinol-8 in the cytosol. fumarate reductase complex (i.e. FRD, involved in anaerobic respiration, repressed in aerobic respiration) (EC 1.3.5.1), encoded by NC_004663_1_3262.
- Fumarate + 2-Demethylmenaquinol 8 => Succinate + 2-Demethylmenaquinone 8 in the cytosol. fumarate reductase (EC 1.3.5.1), encoded by NC_004663_1_3262.
- Succinate + Ubiquinone-6 => Fumarate + Ubiquinol-6 in the cytosol. Succinic dehydrogenase (EC 1.3.5.1), encoded by NC_004663_1_3262.
- Fumarate + Menaquinol6 => Succinate + Menaquinone6 in the cytosol. fumarate reductase (EC 1.3.5.1), encoded by NC_004663_1_3262.
- Fumarate [cytosol] + mql7 [extracellular space] <=> Succinate [cytosol] + Menaquinone 7 [extracellular space]. succinate dehydrogenase (menaquinol 7:0 proton) (EC 1.3.5.1), encoded by NC_004663_1_3262.
- Fumarate [cytosol] + methymenaquinol 7 [extracellular space] => Succinate [cytosol] + methylmenaquinone 7 [extracellular space]. succinate dehydrogenase (methylmenaquinol 7: 0proton) (EC 1.3.5.1), encoded by NC_004663_1_3262.
- L-methylmalonyl-CoA <=> D-methylmalonyl-CoA in the cytosol. Methylmalonyl-CoA epimerase (EC 5.1.99.1), no gene assigned.
- NAD + 3-(3,5-Diiodo-4-hydroxyphenyl)lactate <=> H+ + NADH + 3,5-Diiodo-4-hydroxyphenylpyruvate in the cytosol. 3-(3,5-Diiodo-4-hydroxyphenyl)lactate:NAD+ oxidoreductase (EC 1.1.1.37), encoded by NC_004663_1_4014.